2576376.3 (emmamglass/Bacterial_Pathogens_GENRE_Database): Pyruvate metabolism
Organism: Streptococcus sp. 1643
8 reactions and 13 genes.
The model file names no subsystems; reactions are grouped by the subsystem or pathway that their identifiers have in BiGG, VMH, KEGG or MetaCyc, so a group may be only a fragment of its pathway.
The model names genes by KEGG entries, such as ssa:SSA_0848. These are probably homologs, not this organism's own genes.

1. NTP:pyruvate O2-phosphotransferase, EC 2.7.1.40
   NTP + Pyruvate <=> NDP + Phosphoenolpyruvate + H+  (cytosol)
   Genes: ssa:SSA_0848

2. Phosphoenolpyruvate Carboxylase, EC 4.1.1.31
   H2O + CO2 + Phosphoenolpyruvate <=> Phosphate + Oxaloacetate + H+  (cytosol)
   Genes: stv:V470_05445

3. Pyruvate Formate Lyase, EC 2.3.1.54
   CoA + Pyruvate <=> Acetyl-CoA + Formate  (cytosol)
   Genes: sor:SOR_1669

4. Glyoxalase Ii, EC 3.1.2.6
   (R)-S-Lactoylglutathione + H2O <=> D-Lactate + GSH + H+  (cytosol)
   Genes: ccb:Clocel_2069 or phx:KGNDJEFE_00345 or lao:AOX59_05330 or stv:V470_07315

5. (R)-S-Lactoylglutathione methylglyoxal-lyase (isomerizing), EC 4.4.1.5
   (R)-S-Lactoylglutathione <=> 2-Oxopropanal + GSH  (cytosol)
   Genes: bbe:BBR47_42870 or sgo:SGO_1035 or pcv:BCS7_06330

6. Pyruvate:oxygen 2-oxidoreductase (phosphorylating), EC 1.2.3.3
   O2 + Phosphate + Pyruvate + H+ => Acetylphosphate + CO2 + H2O2  (cytosol)
   Genes: sgo:SGO_0292

7. Acylphosphatase, EC 3.6.1.7
   Acetylphosphate + H2O => Phosphate + Acetate + H+  (cytosol)
   Genes: strn:SNAG_0321

8. ATP:pyruvate, water phosphotransferase, EC 2.7.9.2
   H2O + ATP + Pyruvate => Phosphate + AMP + Phosphoenolpyruvate + 3 H+  (cytosol)
   Genes: htu:Htur_4402